Reactions with no subsystem in an organism or community that the file does not name
Subsystem of iJL432 (SophiaSantos/DesignOptimizationMicrobialCommunities), a genome-scale metabolic model of an organism or community that the file does not name. It holds 417 reactions.

reaction | equation | compartment | EC | gene rule | PMID
LGLNabc | ATP → Pi + ADP | cytosol | - | - | - Closed in the default model.
ATP1 | ATP → Pi + ADP | cytosol | - | - | -
STERO1 | IPDP + DMPP → PPi + GRDP | cytosol | - | - | -
STERO2 | IPDP + GRDP → FRDP + PPi | cytosol | - | - | -
STERO3 | FRDP + IPDP → PPi + GGRDP | cytosol | - | - | -
STERO4 | 7 IPDP + GGRDP → UDCPDP + 7 PPi | cytosol | - | - | -
NAD4 | NAD + ATP ⇌ NADP + ADP | cytosol | - | - | -
NAD6 | ATP + NMN → PPi + NAD | cytosol | - | - | -
NAD7 | NAMNs + Pi ⇌ Sodium + R1P | cytosol | - | - | -
PPP10 | R5P ⇌ R1P | cytosol | - | - | -
PUR34 | Pi + XANT ⇌ XAN + R1P | cytosol | - | - | -
PUR24 | Pi + ADN ⇌ ADE + R1P | cytosol | - | - | -
PUR25 | ADE → NH3 + HXAN | cytosol | - | - | -
PUR22 | HXAN + R1P ⇌ INS + Pi | cytosol | - | - | -
PUR26 | HXAN + PRPP ⇌ PPi + IMP | cytosol | - | - | -
PUR27 | NAD + IMP → XMP + NADH | cytosol | - | - | -
PUR33 | XAN + PRPP ⇌ PPi + XMP | cytosol | - | - | -
PUR28 | ATP + NH3 + XMP → AMP + PPi + GMP | cytosol | - | - | -
PUR35 | GMP + ATP ⇌ GDP + ADP | cytosol | - | - | -
PUR31 | PPi + GMP ⇌ GUA + PRPP | cytosol | - | - | -
PUR32 | GUA → XAN + NH3 | cytosol | - | - | -
NAD2 | PRPP + QULN → PPi + NAMN + CO2 | cytosol | - | - | -
NAD3 | NAMN + ATP → PPi + DNAD | cytosol | - | - | -
RIBFLA12 | NAMN + DMBZID → Sodium + 5PRDMBZ | cytosol | - | - | -
NAD5 | Sodium + PRPP → PPi + NAMN | cytosol | - | - | -
PYRM5 | OROT + PRPP → PPi + OROT5P | cytosol | - | - | -
PYRM6 | OROT5P → UMP + CO2 | cytosol | - | - | -
PYRM7 | ATP + UMP ⇌ ADP + UDP | cytosol | - | - | -
PTT9 | ANTH + PRPP → PPi + PRAN | cytosol | - | - | -
PTT10 | PRAN ⇌ 2CPR5P | cytosol | - | - | -
PTT11 | 2CPR5P → 3IG3P + CO2 | cytosol | - | - | -
PTT12 | 3IG3P → GA3P + INDOLE | cytosol | - | - | -
STERO5 | PYR + GA3P → dXYLU5P + CO2 | cytosol | - | - | -
STERO6 | NADPH + dXYLU5P → NADP + MERYTH4P | cytosol | - | - | -
STERO7 | CTP + MERYTH4P → PPi + CDPMERYTH | cytosol | - | - | -
STERO8 | CDPMERYTH + ATP → ADP + CDPMERY2P | cytosol | - | - | -
STERO9 | CDPMERY2P → MERYcDP + CMP | cytosol | - | - | -
STERO10 | MERYcDP + ProDTH → ProDS + HMB4DP | cytosol | - | - | -
EMP9 | DHAP ⇌ GA3P | cytosol | - | - | -
EMP10 | NAD + GA3P + Pi ⇌ 13DPG + NADH | cytosol | - | - | -
EMP11 | 13DPG + ADP ⇌ 3PG + ATP | cytosol | - | - | -
EMP13 | 3PG ⇌ 2PG | cytosol | - | - | -
EMP14 | 2PG ⇌ PEP | cytosol | - | - | -
EMP15 | PEP + ADP → PYR + ATP | cytosol | - | - | -
CYS1 | PYR + NH3 + S → LCYS | cytosol | - | - | -
rPROTEIN | 0.457 LPRO [cytosol] + 0.775 LALA [cytosol] + 0.127 LGLU [cytosol] + 37.195 ATP [cytosol] + 0.427 LSER [cytosol] + 0.336 LLYS [cytosol] + 0.783 LMET [cytosol] + 0.133 LARG [cytosol] + 0.127 LGLN Ext [external] + 1.216 LCYS [cytosol] + 0.043 LTRP [cytosol] + 0.429 LLEU [cytosol] + 0.156 LASP [cytosol] + 1.172 LVAL [cytosol] + 0.41 LTHR [cytosol] + 1.078 GLY [cytosol] + 0.436 LILE [cytosol] + 0.185 LPHE [cytosol] + 0.146 LHIS [cytosol] + 0.156 LASN [cytosol] + 0.801 LTYR [cytosol] → PROTEIN [cytosol] + 37.195 Pi [cytosol] + 37.195 ADP [cytosol] | several | - | - | -
BIOMASS | 0.0571815 UTP + 0.0098306 COA + 0.013026 dGTP + 40.1833 ATP + 0.013026 dCTP + 0.029068 dTTP + 0.054496 GTP + 0.0158574 THF + 0.0094848 NADP + 0.08 TEICH + 0.029068 dATP + 0.5284 PROTEIN + 0.1009 PEPTIDO + 0.010621 NAD + 0.073622 CTP + 0.0154622 FMN + 0.076 PLIPID + 0.0432 CARBO + 0.0089908 FAD → 0.338211 PPi + BIOMASS + 40.2163 Pi + 40.2163 ADP | cytosol | - | - | -
MET2 | AC + CYST ⇌ ACHMS + LCYS | cytosol | - | - | -
MET3 | ACHMS + S → LHCYS + AC | cytosol | - | - | -
MET6 | LHCYS + 5MTHF → LMET + THF | cytosol | - | - | -
MET9 | ATP + LMET → PPi + AMET + Pi | cytosol | - | - | -
MET5 | LHMS + AMET → LMET + AHCYS | cytosol | - | - | -
MET7 | AHCYS → ADE + RHCYS | cytosol | - | - | -
PUR19 | ADE + 2DR1P ⇌ dADN + Pi | cytosol | - | - | -
PUR20 | dADN → NH3 + dINS | cytosol | - | - | -
PUR21 | Pi + dINS ⇌ HXAN + 2DR1P | cytosol | - | - | -
PUR18 | AMP + PPi ⇌ ADE + PRPP | cytosol | - | - | -
HIS1 | ATP + PRPP → PPi + PRBATP | cytosol | - | - | -
HIS2 | PRBATP → PPi + PRBAMP | cytosol | - | - | -
HIS3 | PRBAMP → PRFP | cytosol | - | - | -
HIS4 | PRFP → PRLP | cytosol | - | - | -
MET8 | RHCYS → LHCYS + DRIB | cytosol | - | - | -
PPP9 | ATP + DRIB → R5P + ADP | cytosol | - | - | -
PPP4 | R5P + DXU5P ⇌ S7P + GA3P | cytosol | - | - | -
GAL4 | TAGDP ⇌ GA3P + DHAP | cytosol | - | - | -
PPP1 | F6P + GA3P ⇌ DXU5P + E4P | cytosol | - | - | -
PPP2 | DXU5P ⇌ DRU5P | cytosol | - | - | -
PPP3 | R5P ⇌ DRU5P | cytosol | - | - | -
RIBFLA1 | DRU5P → FORM + DB4P | cytosol | - | - | -
RIBFLA2 | 4R5AU + DB4P → Pi + DMLZ | cytosol | - | - | -
RIBFLA8 | 2 DMLZ → RIBFLA + 4R5AU | cytosol | - | - | -
RIBFLA9 | RIBFLA + ATP → FMN + ADP | cytosol | - | - | -
RIBFLA10 | FMN + ATP → PPi + FAD | cytosol | - | - | -
RIBFLA11 | RIBFLA → DMBZID | cytosol | - | - | -
NAD1 | LASP + FORM + ACCOA → QULN | cytosol | - | - | -
FOLATE19 | ATP + FORM + THF → 10FTHF + Pi + ADP | cytosol | - | - | -
FOLATE17 | 10FTHF ⇌ METHF | cytosol | - | - | -
FOLATE15 | METHF → 5FTHF | cytosol | - | - | -
FOLATE14 | 5FTHF + ATP → METHF + Pi + ADP | cytosol | - | - | -
FOLATE18 | NADP + MLTHF ⇌ NADPH + METHF | cytosol | - | - | -
PUR9 | AICAR + 10FTHF → FPRICA + THF | cytosol | - | - | -
PUR10 | FPRICA ⇌ IMP | cytosol | - | - | -
PUR11 | LASP + IMP + GTP → GDP + DCAMP + Pi | cytosol | - | - | -
PUR12 | DCAMP → AMP + FUM | cytosol | - | - | -
TCA4 | FUM + Fd_Red ⇌ Fd_Ox + SUCC | cytosol | - | - | -
BUTAN8 | CRTCOA + 2 NADH + Fd_Ox → Fd_Red + BUCOA + 2 NAD | cytosol | - | - | -
BUTAN9 | BUCOA + Pi → COA + BUP | cytosol | - | - | -
BUTAN10 | ADP + BUP → ATP + BU | cytosol | - | - | -
BUTAN18 | ACTACCOA + BU → BUCOA + ACTAC | cytosol | - | - | -
BUTAN13 | ACTAC → ACETONE + CO2 | cytosol | - | - | -
BUTAN11 | BUCOA + NADH ⇌ BUAL + NAD + COA | cytosol | - | - | -
BUTAN12 | BUAL + NADH ⇌ NAD + BUOH | cytosol | - | - | -
EMP19 | NADP + Fd_Red → NADPH + Fd_Ox | cytosol | - | - | -
EMP17 | PYR + COA + Fd_Ox → Fd_Red + CO2 + ACCOA | cytosol | - | - | -
EMP18 | Fd_Red + NAD → NADH + Fd_Ox | cytosol | - | - | -
TCA8 | COA + Fd_Ox + AKG ⇌ Fd_Red + SUCCOA + CO2 | cytosol | - | - | -
EMP20 | Fd_Red → Fd_Ox + H2 | cytosol | - | - | -
NITROGEN2 | 8 Fd_Red + 16 ATP + N2 → 2 NH3 + 8 Fd_Ox + 16 Pi + 16 ADP + H2 | cytosol | - | - | - Closed in the default model.
NITROGEN1 | 6 Fd_Red + NO2 → NH3 + 6 Fd_Ox | cytosol | - | - | -
LYS3 | THDP + SUCCOA → SL2A6O + COA | cytosol | - | - | -
LYS4 | SL2A6O + LGLU ⇌ AKG + SL26DA | cytosol | - | - | -
GLU1 | LASP + AKG ⇌ LGLU + OAA | cytosol | - | - | -
rPEPTIDO | 1.106 LALA + 1.106 DALADALA + 1.106 LGLU + 4.425 ATP + 1.064 UACGAM + 1.064 UAMR + 1.106 26DAP_M → PEPTIDO + 1.106 UMP + 4.425 Pi + 1.106 DALA + 4.425 ADP + 1.106 UDP | cytosol | - | - | -
ASPALA5 | LALA ⇌ DALA | cytosol | - | - | -
ASPALA7 | ATP + 2 DALA → DALADALA + Pi + ADP | cytosol | - | - | -
ASPALA8 | PYR + DGLU ⇌ AKG + DALA | cytosol | - | - | -
GLU4 | AKG + 4ABUT ⇌ LGLU + SUCCSA | cytosol | - | - | -
GLU2 | LGLU ⇌ DGLU | cytosol | - | - | -
PTT17 | DGLU + PHPYR ⇌ DPHE + AKG | cytosol | - | - | -
UREA4 | LGLU + ACGLU5SA ⇌ ACORN + AKG | cytosol | - | - | -
UREA5 | LGLU + ACORN ⇌ LORN + ACGLU | cytosol | - | - | -
ARG2 | LORN + CBP ⇌ Pi + LCITR | cytosol | - | - | -
ASPALA1 | LASP + ATP + LCITR → AMP + PPi + ARGSUC | cytosol | - | - | -
ASPALA2 | ARGSUC → FUM + LARG | cytosol | - | - | -
ARG1 | LARG → UREA + LORN | cytosol | - | - | -
PRO5 | AKG + LORN ⇌ LGLU + GLU5SA | cytosol | - | - | -
PRO3 | GLU5SA ⇌ 1PYR5C | cytosol | - | - | -
PRO4 | NADPH + 1PYR5C ⇌ NADP + LPRO | cytosol | - | - | -
PRO2 | GLU5P + NADPH ⇌ NADP + GLU5SA + Pi | cytosol | - | - | -
GST10 | LGLU + 3PHP → LPSER + AKG | cytosol | - | - | -
GST11 | LPSER → LSER + Pi | cytosol | - | - | -
GST8 | LSER → PYR + NH3 | cytosol | - | - | -
PYR6 | PYR + COA → FORM + ACCOA | cytosol | - | - | -
PYR5 | 3MOB + ACCOA → COA + 2IPPMAL | cytosol | - | - | -
VLI10 | 2IPPMAL ⇌ 2IPPM | cytosol | - | - | -
VLI11 | 2IPPM ⇌ 3IPPMAL | cytosol | - | - | -
VLI12 | NAD + 3IPPMAL ⇌ NADH + 2IPSUCC | cytosol | - | - | -
VLI13 | 2IPSUCC → 4MOP + CO2 | cytosol | - | - | -
VLI14 | LGLU + 4MOP ⇌ LLEU + AKG | cytosol | - | - | -
TYR2 | AKG + LTYR ⇌ LGLU + 34HPP | cytosol | - | - | -
PTT19 | LGLU + 34HPP ⇌ AKG + LTYR | cytosol | - | - | -
PTT16 | LGLU + PHPYR ⇌ AKG + LPHE | cytosol | - | - | -
NITROGEN6 | NADPH + NH3 + AKG → NADP + LGLU | cytosol | - | - | -
UREA1 | LGLU + ACCOA → COA + ACGLU | cytosol | - | - | -
UREA2 | ATP + ACGLU ⇌ ACGLU5P + ADP | cytosol | - | - | -
UREA3 | NADPH + ACGLU5P → NADP + ACGLU5SA + Pi | cytosol | - | - | -
PRO1 | LGLU + ATP → GLU5P + ADP | cytosol | - | - | -
FOLATE11 | DHPT + LGLU + ATP → DHF + Pi + ADP | cytosol | - | - | -
FOLATE12 | NADP + DHF ⇌ NADPH + FOL | cytosol | - | - | -
FOLATE13 | NADP + THF ⇌ NADPH + DHF | cytosol | - | - | -
ASPALA4 | PYR + LGLU ⇌ LALA + AKG | cytosol | - | - | -
VLI9 | LGLU + 3MOB ⇌ LVAL + AKG | cytosol | - | - | -
VLI5 | LGLU + 3MOP ⇌ AKG + LILE | cytosol | - | - | -
HIS7 | LGLU + IMACP ⇌ HISP + AKG | cytosol | - | - | -
HIS8 | HISP → HISTD + Pi | cytosol | - | - | -
HIS9 | HISTD + NAD → HISTDAL + NADH | cytosol | - | - | -
HIS10 | HISTDAL + NAD → NADH + LHIS | cytosol | - | - | -
HIS11 | AMET + LHIS → AHCYS + MLHIS | cytosol | - | - | -
PORCHL1 | LGLU + NADPH + ATP → AMP + GLU1SA + NADP + PPi | cytosol | - | - | -
PORCHL2 | GLU1SA → 5AOP | cytosol | - | - | -
PORCHL3 | 2 5AOP → PPBNG | cytosol | - | - | -
PORCHL4 | 4 PPBNG → HMBIL + 4 NH3 | cytosol | - | - | -
PORCHL5 | HMBIL → UPPG3 | cytosol | - | - | -
PORCHL7 | 2 AMET + UPPG3 → PRCR2 + 2 AHCYS | cytosol | - | - | -
PORCHL8 | NAD + PRCR2 → NADH + SHCL | cytosol | - | - | -
PORCHL10 | COBALT + SHCL → CPRCR2 | cytosol | - | - | -
PORCHL11 | AMET + CPRCR2 → AHCYS + CPRCR3 | cytosol | - | - | -
PORCHL12 | AMET + CPRCR3 → CPRCR4 + AHCYS | cytosol | - | - | -
PORCHL13 | AMET + CPRCR4 → CPRCR5A + AHCYS | cytosol | - | - | -
PORCHL14 | CPRCR5A → ACAL + CPRCR5B | cytosol | - | - | -
BUTAN2 | NADH + ACAL ⇌ ETOH + NAD | cytosol | - | - | -
BUTAN1 | NADH + ACCOA ⇌ NAD + COA + ACAL | cytosol | - | - | -
GST6 | LTHR ⇌ ACAL + GLY | cytosol | - | - | -
GST7 | GLY + MLTHF ⇌ LSER + THF | cytosol | - | - | -
PL13 | LSER + CDP_DAG → PS + CMP | cytosol | - | - | -
PL14 | PS → PE + CO2 | cytosol | - | - | -
rPLIPID | 0.397 PG + 0.109 CDL + 0.8 PE → PLIPID | cytosol | - | - | -
PTT13 | INDOLE + LSER → LTRP | cytosol | - | - | -
SULFUR6 | LSER + ACCOA → COA + ACSER | cytosol | - | - | -
SULFUR7 | ACSER + S → AC + LCYS | cytosol | - | - | -
BUTAN4 | ADP + ACTP ⇌ AC + ATP | cytosol | - | - | -
BUTAN17 | AC + ACTACCOA → ACTAC + ACCOA | cytosol | - | - | -
PYR4 | ATP + ACCOA + HCO3 ⇌ MALCOA + Pi + ADP | cytosol | - | - | -
FAS2 | MALCOA + ACP ⇌ COA + MALACP | cytosol | - | - | -
FAS3 | 12 NADPH + ACACP + 6 MALACP → 12 NADP + C140_ACP + 6 CO2 + 6 ACP | cytosol | - | - | -
FAS1 | ACCOA + ACP ⇌ COA + ACACP | cytosol | - | - | -
FAS4 | 14 NADPH + ACACP + 7 MALACP → 14 NADP + C160_ACP + 7 CO2 + 7 ACP | cytosol | - | - | -
PL4 | 0.065 C161_ACP + 0.521 C160_ACP + 0.073 C140_ACP + 0.102 C181_ACP + 0.022 C17CYC_ACP + 1MAG + 0.181 C19CYC_ACP + 0.036 C180_ACP → PA + ACP | cytosol | - | - | -
PL8 | PA + CTP → PPi + CDP_DAG | cytosol | - | - | -
PL9 | GLYC3P + CDP_DAG → PGP + CMP | cytosol | - | - | -
PL10 | PGP → PG + Pi | cytosol | - | - | -
PL15 | 12 PG → 12 12DAG + POLYGP | cytosol | - | - | -
TEICHOIC | 0.518 POLYGP + 0.129 ATP + 0.129 UACGAM + 0.129 LLYS → TEICH + 0.129 Pi + 0.129 ADP + 0.129 UDP | cytosol | - | - | -
PL5 | 12DAG + ATP → PA + ADP | cytosol | - | - | -
PL11 | 2 PG → CDL + GLYC | cytosol | - | - | -
PL2 | ATP + GLYC → GLYC3P + ADP | cytosol | - | - | -
PL7 | NADP + GLYC3P ⇌ NADPH + DHAP | cytosol | - | - | -
PL6 | NAD + GLYC3P → NADH + DHAP | cytosol | - | - | - Closed in the default model.
PL3 | 0.065 C161_ACP + 0.521 C160_ACP + GLYC3P + 0.073 C140_ACP + 0.102 C181_ACP + 0.022 C17CYC_ACP + 0.181 C19CYC_ACP + 0.036 C180_ACP → 1MAG + ACP | cytosol | - | - | -
PL12 | PG + CDP_DAG → CDL + CMP | cytosol | - | - | -
FAS5 | 13 NADPH + ACACP + 7 MALACP → 13 NADP + C161_ACP + 7 CO2 + 7 ACP | cytosol | - | - | -
FAS8 | AMET + C161_ACP → C17CYC_ACP + AHCYS | cytosol | - | - | -
FAS6 | 16 NADPH + ACACP + 8 MALACP → 16 NADP + 8 CO2 + C180_ACP + 8 ACP | cytosol | - | - | -
FAS7 | 15 NADPH + ACACP + 8 MALACP → 15 NADP + C181_ACP + 8 CO2 + 8 ACP | cytosol | - | - | -
FAS9 | AMET + C181_ACP → AHCYS + C19CYC_ACP | cytosol | - | - | -
BUTAN5 | 2 ACCOA → COA + ACTACCOA | cytosol | - | - | -
BUTAN6 | ACTACCOA + NADH → NAD + 3HBCOA | cytosol | - | - | -
BUTAN7 | 3HBCOA → CRTCOA | cytosol | - | - | -
TCA5 | ACTACCOA + SUCC → SUCCOA + ACTAC | cytosol | - | - | -
SULFUR8 | LHMS + SUCCOA → COA + SUCHMS | cytosol | - | - | -
MET4 | SUCHMS + S → LHCYS + SUCC | cytosol | - | - | -
MET1 | SUCHMS ⇌ 2OBUT + NH3 + SUCC | cytosol | - | - | -
PROPAN2 | 2OBUT + COA → PROCOA + FORM | cytosol | - | - | -
PROPAN3 | PROCOA + Pi → COA + PROPP | cytosol | - | - | -
PROPAN4 | ADP + PROPP → PROP + ATP | cytosol | - | - | -
PROPAN1 | NAD + 2HBUT ⇌ 2OBUT + NADH | cytosol | - | - | -
VLI1 | HETHMPP + 2OBUT → 2AHBUT + THMPP | cytosol | - | - | -
VLI2 | 2AHBUT ⇌ 3H3MOP | cytosol | - | - | -
VLI3 | 3H3MOP + NADPH ⇌ NADP + 23DHMP | cytosol | - | - | -
VLI4 | 23DHMP → 3MOP | cytosol | - | - | -
BUTAN14 | PYR + THMPP → HETHMPP + CO2 | cytosol | - | - | -
BUTAN15 | HETHMPP + PYR → ACLAC + THMPP | cytosol | - | - | -
BUTAN16 | ACLAC → ACETOIN + CO2 | cytosol | - | - | -
VLI6 | ACLAC ⇌ 3H3MOB | cytosol | - | - | -
VLI7 | NADPH + 3H3MOB ⇌ NADP + 23DHMB | cytosol | - | - | -
VLI8 | 23DHMB → 3MOB | cytosol | - | - | -
PANCOA1 | 3MOB + MLTHF → THF + 2DHP | cytosol | - | - | -
PANCOA2 | NADPH + 2DHP → NADP + PANT | cytosol | - | - | -
PANCOA3 | bALA + ATP + PANT → AMP + PPi + PNTO | cytosol | - | - | -
PANCOA4 | ATP + PNTO → 4PPAN + ADP | cytosol | - | - | -
PANCOA6 | CTP + 4PPAN + LCYS → 4PPCYS + Pi + CDP | cytosol | - | - | -
PANCOA7 | 4PPCYS → PAN4P + CO2 | cytosol | - | - | -
PANCOA8 | ATP + PAN4P → PPi + DPCOA | cytosol | - | - | -
PANCOA9 | DPCOA + ATP → COA + ADP | cytosol | - | - | -
PYRM12 | CTP + ADP ⇌ ATP + CDP | cytosol | - | - | -
PYRM13 | ADP + CDP ⇌ ATP + CMP | cytosol | - | - | -
PYRM15 | TRD_Red + CDP → dCDP + TRD_Ox | cytosol | - | - | -
PYRM16 | TRD_Ox + NADPH → NADP + TRD_Red | cytosol | - | - | -
PYRM14 | TRD_Red + CTP → TRD_Ox + dCTP | cytosol | - | - | -
PYRM17 | dCTP + ADP ⇌ dCDP + ATP | cytosol | - | - | -
PYRM18 | dCDP + ADP ⇌ ATP + dCMP | cytosol | - | - | -
PYRM19 | dCMP → NH3 + dUMP | cytosol | - | - | -
PYRM24 | dUDP + ADP ⇌ ATP + dUMP | cytosol | - | - | -
PYRM26 | dUMP + MLTHF → DHF + dTMP | cytosol | - | - | -
PYRM27 | ATP + dTMP ⇌ dTDP + ADP | cytosol | - | - | -
PYRM28 | dTDP + ATP ⇌ dTTP + ADP | cytosol | - | - | -
NUSU1 | G1P + dTTP → TDPGLC + PPi | cytosol | - | - | -
NUSU2 | TDPGLC ⇌ TDPGAL | cytosol | - | - | -
NUSU3 | TDPGLC → TDPDHdGLC | cytosol | - | - | -
NUSU4 | TDPDHdGLC → GDPoRHAM | cytosol | - | - | -
NUSU6 | NADPH + GDPoRHAM → NADP + GDPRHAM | cytosol | - | - | -
NUSU5 | TDPDHdGLC → TDPoRHAM | cytosol | - | - | -
NUSU7 | TDPoRHAM + NADPH → NADP + TDPRHAM | cytosol | - | - | -
PYRM21 | dCTP → dUTP + NH3 | cytosol | - | - | -
PYRM22 | dUTP → PPi + dUMP | cytosol | - | - | -
PYRM23 | dUTP + ADP ⇌ ATP + dUDP | cytosol | - | - | -
PYRM20 | UTP + TRD_Red → TRD_Ox + dUTP | cytosol | - | - | -
PYRM25 | TRD_Red + UDP → TRD_Ox + dUDP | cytosol | - | - | -
SULFUR3 | TRD_Red + PAPS → TRD_Ox + PAP + SO3 | cytosol | - | - | -
SULFUR4 | PAP → AMP + Pi | cytosol | - | - | -
SULFUR5 | 3 NADPH + SO3 → 3 NADP + S | cytosol | - | - | -
PUR39 | TRD_Red + GDP → TRD_Ox + dGDP | cytosol | - | - | -
PUR38 | PYR + dGTP ⇌ PEP + dGDP | cytosol | - | - | -
PTT1 | E4P + PEP → 2DDA7P + Pi | cytosol | - | - | -
PTT2 | 2DDA7P → 3DHQ + Pi | cytosol | - | - | -
PTT3 | 3DHQ ⇌ 3DHSK | cytosol | - | - | -
PTT4 | NADPH + 3DHSK ⇌ NADP + SKM | cytosol | - | - | -
PTT5 | SKM + ATP → ADP + SKM3P | cytosol | - | - | -
PTT6 | PEP + SKM3P ⇌ 3PSME + Pi | cytosol | - | - | -
PTT7 | 3PSME → CHOR + Pi | cytosol | - | - | -
PTT14 | CHOR ⇌ PPHN | cytosol | - | - | -
PTT18 | NAD + PPHN → 34HPP + NADH + CO2 | cytosol | - | - | -
PTT15 | PPHN → PHPYR + CO2 | cytosol | - | - | -
PUR36 | GDP + PEP ⇌ PYR + GTP | cytosol | - | - | -
PYR1 | PYR + ATP → AMP + Pi + PEP | cytosol | - | - | -
AMSU7 | UACGAM + PEP ⇌ UACCG + Pi | cytosol | - | - | -
AMSU8 | NADPH + UACCG → NADP + UAMR | cytosol | - | - | -
LYS1 | ASPSA + PYR → 23DHDP | cytosol | - | - | -
LYS2 | NADPH + 23DHDP ⇌ NADP + THDP | cytosol | - | - | -
EMP16 | PYR + NADH ⇌ NAD + LAC | cytosol | - | - | -
PPP8 | 2DDG6P ⇌ PYR + GA3P | cytosol | - | - | -
PPP5 | S7P + GA3P ⇌ F6P + E4P | cytosol | - | - | -
EMP4 | G6P ⇌ F6P | cytosol | - | - | -
EMP5 | bDG6P ⇌ F6P | cytosol | - | - | -
EMP6 | F6P + ATP → FDP + ADP | cytosol | - | - | -
EMP7 | FDP → F6P + Pi | cytosol | - | - | -
FM4 | MAN6P ⇌ F6P | cytosol | - | - | -
FM3 | NAD + MNL1P ⇌ F6P + NADH | cytosol | - | - | -
AMSU2 | F6P + NH3 ⇌ GAM6P | cytosol | - | - | -
AMSU4 | GAM6P → GAM1P | cytosol | - | - | -
AMSU5 | GAM1P + ACCOA → COA + ACGAM1P | cytosol | - | - | -
AMSU6 | UTP + ACGAM1P ⇌ PPi + UACGAM | cytosol | - | - | -
AMSU3 | AC + GAM6P ⇌ ACGAM6P | cytosol | - | - | -
EMP8 | FDP → GA3P + DHAP | cytosol | - | - | -
FM1 | ATP + F1P ⇌ FDP + ADP | cytosol | - | - | -
TCA1 | PYR + ATP + HCO3 → OAA + Pi + ADP | cytosol | - | - | -
TCA2 | OAA + NADH ⇌ NAD + MAL | cytosol | - | - | -
PYR3 | NADP + MAL → PYR + NADPH + CO2 | cytosol | - | - | -
PUR15 | dATP + PYR → dADP + PEP | cytosol | - | - | -
PUR17 | dADP + ADP ⇌ ATP + dAMP | cytosol | - | - | -
PYR2 | NAD + MAL → PYR + NADH + CO2 | cytosol | - | - | -
TCA3 | MAL ⇌ FUM | cytosol | - | - | -
PUR8 | SAICAR ⇌ FUM + AICAR | cytosol | - | - | -
PUR37 | TRD_Red + GTP → TRD_Ox + dGTP | cytosol | - | - | -
PUR14 | TRD_Red + ATP → TRD_Ox + dATP | cytosol | - | - | -
PUR16 | TRD_Red + ADP → TRD_Ox + dADP | cytosol | - | - | -
PANCOA5 | ATP + 4PPAN + LCYS → 4PPCYS + Pi + ADP | cytosol | - | - | -
SULFUR9 | SUCHMS + LCYS → CYST + SUCC | cytosol | - | - | -
NITROGEN9 | CYST → LHCYS + PYR + NH3 | cytosol | - | - | -
BUTAN3 | Pi + ACCOA ⇌ COA + ACTP | cytosol | - | - | -
PUR2 | ATP + PRAM + GLY → Pi + ADP + GAR | cytosol | - | - | -
PUR3 | 10FTHF + GAR → THF + FGAR | cytosol | - | - | -
PORCHL15 | AMET + CPRCR5B → CPRCR6 + AHCYS | cytosol | - | - | -
PORCHL16 | CPRCR6 + NADPH → NADP + CDHPRCR6 | cytosol | - | - | -
PORCHL17 | AMET + CDHPRCR6 → AHCYS + CPRCR7 | cytosol | - | - | -
PORCHL18 | AMET + CPRCR7 → CO2 + AHCYS + CPRCR8 | cytosol | - | - | -
PORCHL19 | CPRCR8 → CBRN | cytosol | - | - | -
PORCHL9 | SHCL + Fe2 → SHEME | cytosol | - | - | -
LYS5 | SL26DA → 26DAP_LL + SUCC | cytosol | - | - | -
LYS6 | 26DAP_LL ⇌ 26DAP_M | cytosol | - | - | -
LYS7 | 26DAP_M → LLYS + CO2 | cytosol | - | - | -
LYS8 | LLYS → CDV + CO2 | cytosol | - | - | -
PI5 | LRU5P ⇌ DXU5P | cytosol | - | - | -
PI2 | ATP + DXYLU ⇌ DXU5P + ADP | cytosol | - | - | -
PPP6 | R5P + ATP → AMP + PRPP | cytosol | - | - | -
PORCHL22 | PRCR4 + AMET → PRCR5 + AHCYS | cytosol | - | - | -
PORCHL21 | AMET + PRCR3B → PRCR4 + AHCYS | cytosol | - | - | -
TYR1 | AMET + MTYRAM → AHCYS + HOR | cytosol | - | - | -
MET10 | AMET → AMETA + CO2 | cytosol | - | - | -
MET11 | AMETA + PTRC → METADN + SPERMD | cytosol | - | - | -
MET12 | METADN → 5METRIB + ADE | cytosol | - | - | -
PORCHL6 | 2 AMET + CPPPG3 → PPPG9 + 2 dADN + 2 CO2 + 2 LMET | cytosol | - | - | -
GST9 | 3PG + NAD → 3PHP + NADH | cytosol | - | - | -
EMP12 | 13DPG → 3PG + Pi | cytosol | - | - | -
PUR30 | GMP + NADPH → NADP + NH3 + IMP | cytosol | - | - | -
FOLATE1 | GTP → FAPTP | cytosol | - | - | -
FOLATE2 | FAPTP → DAPTP + FORM | cytosol | - | - | -
FOLATE3 | DAPTP → DATHAO | cytosol | - | - | -
FOLATE4 | DATHAO → AHTHDH | cytosol | - | - | -
FOLATE5 | AHTHDH → PPi + DHNPP | cytosol | - | - | -
FOLATE6 | DHNPP → DHNP + Pi | cytosol | - | - | -
FOLATE7 | DHNP → GLYCALD + AHHMDHP | cytosol | - | - | -
FOLATE8 | ATP + AHHMDHP → AMP + ADHHP | cytosol | - | - | -
FOLATE9 | PABA + ADHHP → PPi + DHPT | cytosol | - | - | -
FOLATE10 | PABA + AHHMDHP → DHPT | cytosol | - | - | -
PL1 | GLYCAC + ATP → 3PG + ADP | cytosol | - | - | -
PYRM8 | ATP + UDP ⇌ UTP + ADP | cytosol | - | - | -
PYRM9 | UTP + ATP + NH3 → CTP + Pi + ADP | cytosol | - | - | -
PYRM11 | CTP → UTP + NH3 | cytosol | - | - | -
GAL8 | UTP + G1P → PPi + UDPGLC | cytosol | - | - | -
GAL6 | GAL1P + UDPGLC ⇌ G1P + UDPGAL | cytosol | - | - | -
SUCR6 | ATP + G1P → PPi + ADPGLC | cytosol | - | - | -
SUCR7 | ADPGLC → Glycogen + ADP | cytosol | - | - | -
SUCR8 | Glycogen + Pi → G1P | cytosol | - | - | - Closed in the default model.
GAL9 | G1P ⇌ G6P | cytosol | - | - | -
EMP3 | GLC + ATP ⇌ G6P + ADP | cytosol | - | - | -
GAL7 | UDPGAL ⇌ UDPGLC | cytosol | - | - | -
rCARBO | 2.058 UDPGLC + 4.115 UDPGAL → CARBO + 6.173 UDP | cytosol | - | - | -
GST12 | GLYCAC + NAD ⇌ HPYR + NADH | cytosol | - | - | -
SUCR2 | MALT6P → G6P + GLC | cytosol | - | - | -
EMP2 | bDGLC ⇌ GLC | cytosol | - | - | -
GAL1 | LCTS6P ⇌ GLC + GAL6P | cytosol | - | - | -
GAL2 | GAL6P ⇌ TAG6P | cytosol | - | - | -
GAL3 | ATP + TAG6P ⇌ TAGDP + ADP | cytosol | - | - | -
SUCR3 | MALT → 2 GLC | cytosol | - | - | -
SUCR4 | MALT + Pi → bDGLC + bDG1P | cytosol | - | - | -
SUCR5 | bDG1P ⇌ bDG6P | cytosol | - | - | -
EMP1 | ADP + bDG6P ⇌ bDGLC + ATP | cytosol | - | - | -
SUCR1 | SUC6P → G6P + FRU | cytosol | - | - | -
FM5 | FRU + ATP → F6P + ADP | cytosol | - | - | -
SUCR9 | CLB Ext → 2 bDGLC Ext | external | - | - | -
rbDGLC | bDGLC Ext → GLC Ext | external | - | - | - Closed in the default model.
LGLNt | ⇌ | several | - | - | -
rPPi | PPi → 2 Pi | cytosol | - | - | -
PORCHL26 | ATP + ACBRNHA + 1APROH → ACBA + Pi + ADP | cytosol | - | - | -
PORCHL28 | ACBA + GTP → GDP + ACBAP | cytosol | - | - | -
PORCHL30 | ACBAP + GTP → AGDPCBA + PPi | cytosol | - | - | -
PORCHL31 | AGDPCBA + ARBZL → GMP + CACO | cytosol | - | - | -
PORCHL27 | ACBA + ATP → ACBAP + ADP | cytosol | - | - | -
PORCHL24 | PRCR8 → HGBRN | cytosol | - | - | -
PORCHL23 | PRCR6A + NADPH → NADP + PRCR6B | cytosol | - | - | -
PORCHL29 | ATP + ACBRNHA + APROHP → ACBAP + Pi + ADP | cytosol | - | - | -
PORCHL32 | ARBZL5P → ARBZL + Pi | cytosol | - | - | -
FOLATE16 | NADH + MLTHF → NAD + 5MTHF | cytosol | - | - | -
FM2 | F1P → GLYCALD + DHAP | cytosol | - | - | -
TYR3 | 4H2KPM → PYR + SUCCSA | cytosol | - | - | -
NITROGEN8 | LASN → LASP + NH3 | cytosol | - | - | -
PYRM2 | LASP + CBP → CBASP + Pi | cytosol | - | - | -
PYRM3 | CBASP ⇌ DHOR_S | cytosol | - | - | -
PYRM4 | NAD + DHOR_S ⇌ OROT + NADH | cytosol | - | - | -
GST1 | ATP + LASP → 4PASP + ADP | cytosol | - | - | -
GST2 | 4PASP + NADPH → NADP + ASPSA + Pi | cytosol | - | - | -
GST3 | ASPSA + NADPH ⇌ NADP + LHMS | cytosol | - | - | -
GST4 | LHMS + ATP → PHOM + ADP | cytosol | - | - | -
GST5 | PHOM → LTHR + Pi | cytosol | - | - | -
VLI0 | LTHR → 2OBUT + NH3 | cytosol | - | - | -
NITROGEN7 | LASP → FUM + NH3 | cytosol | - | - | - Closed in the default model.
ASPALA6 | LASP + O2 → OAA + H2O2 + NH3 | cytosol | - | - | - Closed in the default model.
ASPALA3 | LASP → bALA + CO2 | cytosol | - | - | -
PUR7 | PRAIC + LASP + ATP → Pi + SAICAR + ADP | cytosol | - | - | -
GAL5 | GAL + ATP → GAL1P + ADP | cytosol | - | - | -
PPP7 | 2DDGLCN + ATP → 2DDG6P + ADP | cytosol | - | - | -
rHCO3 | CO2 ⇌ HCO3 | cytosol | - | - | -
PUR6 | AIR + HCO3 ⇌ PRAIC | cytosol | - | - | -
LIMPIN1 | NAD + HIPCOA → NADH + IPCHCCOA | cytosol | - | - | -
SULFUR1 | ATP + SO4 → APS + PPi | cytosol | - | - | -
SULFUR2 | APS + ATP → ADP + PAPS | cytosol | - | - | -
LIMPIN3 | NAD + HDMHCOA → NADH + DMMOHCOA | cytosol | - | - | -
LIMPIN2 | NAD + MTNOL + O2 → MTNAL + NADH | cytosol | - | - | -
GTH1 | 2 GTH_Red + H2O2 → GTH_Ox | cytosol | - | - | -
PI3 | LARAB ⇌ LRBL | cytosol | - | - | -
PI4 | ATP + LRBL ⇌ LRU5P + ADP | cytosol | - | - | -
PI1 | NADPH + DXYL ⇌ NADP + XOL | cytosol | - | - | -
PI1_2 | NAD + XOL ⇌ NADH + DXYLU | cytosol | - | - | -
RIBFLA3 | GTP → PPi + FORM + 25DRAPP | cytosol | - | - | -
RIBFLA4 | 25DRAPP → NH3 + 5APRBU | cytosol | - | - | -
RIBFLA6 | NADP + 5APRBU → NADPH + 5APRU | cytosol | - | - | -
RIBFLA7 | 5APRU → 4R5AU + Pi | cytosol | - | - | -
PANCOA11 | ATP + PAN → PAN4P + ADP | cytosol | - | - | -
PANCOA10 | 4PCYS + ATP → 4PPCYS + ADP | cytosol | - | - | -
HIS6 | EIG3P → IMACP | cytosol | - | - | -
PUR23 | ADN → NH3 + INS | cytosol | - | - | -
PUR13 | AMP + ATP ⇌ 2 ADP | cytosol | - | - | -
TCA6 | CIT → ICIT | cytosol | - | - | - Closed in the default model.
TCA7 | ICIT + NAD → NADH + AKG + CO2 | cytosol | - | - | - Closed in the default model.
METHANE1 | CO2 + MECORR → CORR + ACCOA | cytosol | - | - | -
PUR5 | FGAM + ATP → AIR + Pi + ADP | cytosol | - | - | -